One subsystem of Lactobacillus crispatus strain PSS7772C (Tjmoutinho/Lactobacillus), a genome-scale metabolic model of Lactobacillus crispatus: 7 reactions and 5 genes.
The model file names no subsystems; reactions are grouped by the subsystem or pathway that their identifiers have in BiGG, VMH, KEGG or MetaCyc, so a group may be only a fragment of its pathway.

reaction | equation | compartment | EC | gene rule | PMID
rxn04723 | H2O + NAD + 3-Methylsalicylaldehyde ⇌ NADH + 2 H+ + 3-Methylsalicylate | cytosol | 1.2.1.- | 47770__SBML_DOT$SBML_DOT__peg_._341 | -
(2-naphthyl)methanol:NAD+ oxidoreductase | NAD + (2-Naphthyl)methanol ⇌ NADH + H+ + 2-Naphthaldehyde | cytosol | 1.1.1.1 | 47770__SBML_DOT$SBML_DOT__peg_._1991 or 47770__SBML_DOT$SBML_DOT__peg_._566 or 47770__SBML_DOT$SBML_DOT__peg_._567 or 47770__SBML_DOT$SBML_DOT__peg_._648 | -
rxn04737 | H2O + NAD + 2-Naphthaldehyde ⇌ NADH + 2 H+ + 2-Naphthoic acid | cytosol | 1.2.1.- | 47770__SBML_DOT$SBML_DOT__peg_._341 | -
salicylaldehyde:NAD+ oxidoreductase | H2O + NAD + Salicylaldehyde ⇌ NADH + 2 H+ + SALC | cytosol | 1.2.1.-, 1.2.1.65 | 47770__SBML_DOT$SBML_DOT__peg_._341 | -
1-hydroxymethylnaphthalene:NAD+ oxidoreductase | NAD + 1-Naphthalenemethanol ⇌ NADH + H+ + 1-Naphthaldehyde | cytosol | 1.1.1.1 | 47770__SBML_DOT$SBML_DOT__peg_._1991 or 47770__SBML_DOT$SBML_DOT__peg_._566 or 47770__SBML_DOT$SBML_DOT__peg_._567 or 47770__SBML_DOT$SBML_DOT__peg_._648 | -
rxn04727 | H2O + NAD + 1-Naphthaldehyde ⇌ NADH + 2 H+ + 1-Naphthoic acid | cytosol | 1.2.1.- | 47770__SBML_DOT$SBML_DOT__peg_._341 | -
rxn04744 | H2O + NAD + 4-Hydroxymethylsalicylaldehyde ⇌ NADH + 2 H+ + 4-Hydroxymethylsalicylate | cytosol | 1.2.1.- | 47770__SBML_DOT$SBML_DOT__peg_._341 | -

Genes: 47770__SBML_DOT$SBML_DOT__peg_._341, 47770__SBML_DOT$SBML_DOT__peg_._1991, 47770__SBML_DOT$SBML_DOT__peg_._566, 47770__SBML_DOT$SBML_DOT__peg_._567, 47770__SBML_DOT$SBML_DOT__peg_._648

Subsystem: Naphthalene degradation